One subsystem of Path2Models BMID000000141883, a genome-scale metabolic model of Verminephrobacter eiseniae (strain EF01-2): 34 reactions and 36 genes.
The model assigns no subsystems; reactions are grouped by the KEGG pathway of their KEGG reaction, so a group may be only a fragment of its pathway. Arrows are two-way because the pipeline did not curate directions.

- alpha-D-mannose 1-phosphate(2-) <-> D-mannopyranose 6-phosphate(2-) in the intracellular. D-mannose 6-phosphate 1,6-phosphomutase (EC 5.4.2.8), encoded by VEIS_RS12470 [Veis_2559] or MetaCyc_GHY5_2587_MONOMER. KEGG R01818.
- beta-D-fructofuranose 6-phosphate(2-) <-> D-mannopyranose 6-phosphate(2-) in the intracellular. D-mannose-6-phosphate aldose-ketose-isomerase (EC 5.3.1.8), encoded by MetaCyc_GHY5_4270_MONOMER. KEGG R00772, R01819.
- H2O + N-acetyl-D-glucosamine 6-phosphate <-> acetate + 2-ammonio-2-deoxy-D-glucopyranose 6-phosphate(1-) in the intracellular. N-Acetyl-D-glucosamine-6-phosphate amidohydrolase (EC 3.5.1.25), encoded by VEIS_RS06795 [Veis_1395] or MetaCyc_GHY5_1406_MONOMER. KEGG R02059.
- L-glutamine zwitterion + beta-D-fructofuranose 6-phosphate(2-) <-> 2-ammonio-2-deoxy-D-glucopyranose 6-phosphate(1-) + L-glutamate in the intracellular. L-glutamine:D-fructose-6-phosphate isomerase (deaminating) (EC 2.6.1.16), encoded by glmS [Veis_2759] or VEIS_RS06790 [Veis_1394] or MetaCyc_GHY5_2789_MONOMER. KEGG R00768.
- H2O + 2-ammonio-2-deoxy-D-glucopyranose 6-phosphate(1-) <-> NH4(+) + beta-D-fructofuranose 6-phosphate(2-) in the intracellular. D-glucosamine-6-phosphate aminohydrolase (ketol isomerizing) (EC 3.5.99.6), encoded by VEIS_RS06790 [Veis_1394] or glmS [Veis_2759] or MetaCyc_GHY5_1405_MONOMER. KEGG R00765.
- beta-D-fructofuranose 6-phosphate(2-) <-> alpha-D-glucose 6-phosphate(2-) in the intracellular. alpha-D-Glucose 6-phosphate ketol-isomerase (EC 5.3.1.9), encoded by VEIS_RS10180 [Veis_2081] or Veis_4222 or MetaCyc_GHY5_2102_MONOMER or MetaCyc_GHY5_4270_MONOMER. KEGG R02740.
- H(+) + alpha-D-glucose 6-phosphate(2-) + ADP <-> ATP + alpha-D-glucose in the intracellular. ATP:alpha-D-glucose 6-phosphotransferase (EC 2.7.1.1, 2.7.1.2), encoded by glk [Veis_1783]. KEGG R01786.
- an oligophosphate + alpha-D-glucose <-> an oligophosphate + alpha-D-glucose 6-phosphate(2-) in the intracellular. Polyphosphate:D-glucose 6-phosphotransferase (EC 2.7.1.63), encoded by glk [Veis_1783]. KEGG R02189.
- alpha-D-glucose 6-phosphate(2-) <-> alpha-D-glucose 1-phosphate(2-) in the intracellular. alpha-D-Glucose 1-phosphate 1,6-phosphomutase (EC 5.4.2.10, 5.4.2.2, 5.4.2.5, 5.4.2.6, 5.4.2.8), encoded by MetaCyc_GHY5_2587_MONOMER. KEGG R00959.
- H(+) + diphosphate(3-) + UDP-D-glucose(2-) <-> H(+) + UTP (3-) + alpha-D-glucose 1-phosphate(2-) in the intracellular. UTP:alpha-D-glucose-1-phosphate uridylyltransferase (EC 2.7.7.9), encoded by galU [Veis_1034] or MetaCyc_GHY5_1044_MONOMER. KEGG R00289.
- H(+) + diphosphate(3-) + CDP-D-glucose(2-) <-> H(+) + CTP(3-) + alpha-D-glucose 1-phosphate(2-) in the intracellular. CTP:alpha-D-glucose-1-phosphate cytidylyltransferase (EC 2.7.7.33), encoded by rfbF [Veis_4420] or MetaCyc_GHY5_4472_MONOMER. KEGG R00956.
- H(+) + diphosphate(3-) + CMP-N-acetyl-beta-neuraminate <-> N-acetylneuraminate + CTP(3-) in the intracellular. CTP:N-acetylneuraminate cytidylyltransferase (EC 2.7.7.43), encoded by VEIS_RS23510 [Veis_4851]. KEGG R01117.
- H2O + N-acetyl-alpha-D-mannosamine + phosphoenolpyruvate <-> N-acetylneuraminate + phosphate in the intracellular. phosphoenolpyruvate:N-acetyl-D-mannosamine C-(1-carboxyvinyl)transferase (phosphate-hydrolysing, 2-carboxy-2-oxoethyl-forming) (EC 2.5.1.56, 4.1.3.19), encoded by VEIS_RS23520 [Veis_4853]. KEGG R01804.
- H(+) + diphosphate(3-) + CMP-N-glycoloyl-beta-neuraminate(2-) <-> N-glycoloylneuraminate + CTP(3-) in the intracellular. CTP:N-glycoloylneuraminate cytidylyltransferase (EC 2.7.7.43), encoded by VEIS_RS23510 [Veis_4851]. KEGG R04215.
- alpha-D-galactose 1-phosphate(2-) + UDP-D-glucose(2-) <-> alpha-D-glucose 1-phosphate(2-) + UDP-alpha-D-galactose in the intracellular. UDP-glucose:alpha-D-galactose-1-phosphate uridylyltransferase (EC 2.7.7.12), no gene assigned. KEGG R00955.
- UDP-D-glucose(2-) <-> UDP-alpha-D-galactose in the intracellular. UDP-glucose 4-epimerase (EC 5.1.3.2), no gene assigned. KEGG R00291.
- H(+) + diphosphate(3-) + UDP-N-acetyl-alpha-D-glucosamine(2-) <-> H(+) + UTP (3-) + N-acetyl-alpha-D-glucosamine 1-phosphate(2-) in the intracellular. UTP:N-acetyl-alpha-D-glucosamine-1-phosphate uridylyltransferase (EC 2.7.7.23), encoded by glmU [Veis_1504] or MetaCyc_GHY5_1516_MONOMER. KEGG R00416.
- H(+) + CoA + N-acetyl-alpha-D-glucosamine 1-phosphate(2-) <-> acetyl-CoA(4-) + alpha-D-glucosamine 1-phosphate(1-) in the intracellular. Acetyl-CoA:D-glucosamine-1-phosphate N-acetyltransferase (EC 2.3.1.157), encoded by glmU [Veis_1504] or MetaCyc_GHY5_1516_MONOMER. KEGG R05332.
- H(+) + CoA + N-acetyl-D-glucosamine 6-phosphate <-> acetyl-CoA(4-) + 2-ammonio-2-deoxy-D-glucopyranose 6-phosphate(1-) in the intracellular. acetyl-CoA:D-glucosamine-6-phosphate N-acetyltransferase (EC 2.3.1.4), encoded by VEIS_RS06795 [Veis_1395]. KEGG R02058.
- alpha-D-glucosamine 1-phosphate(1-) <-> 2-ammonio-2-deoxy-D-glucopyranose 6-phosphate(1-) in the intracellular. D-Glucosamine 1-phosphate 1,6-phosphomutase (EC 5.4.2.10, 5.4.2.2), encoded by glmM [Veis_0209] or MetaCyc_GHY5_209_MONOMER. KEGG R02060.
- H(+) + ADP + beta-D-fructofuranose 6-phosphate(2-) <-> beta-D-fructofuranose + ATP in the intracellular. ATP:D-fructose 6-phosphotransferase (EC 2.7.1.1, 2.7.1.4), encoded by VEIS_RS02650 [Veis_0544]. KEGG R00760, R00867.
- UDP-N-acetyl-alpha-D-glucosamine(2-) + phosphoenolpyruvate <-> UDP-N-acetyl-3-O-(1-carboxylatovinyl)-alpha-D-glucosamine + phosphate in the intracellular. Phosphoenolpyruvate:UDP-N-acetyl-D-glucosamine 1-carboxyvinyl-transferase (EC 2.5.1.7), encoded by murA [Veis_4453] or MetaCyc_GHY5_4505_MONOMER. KEGG R00660.
- H(+) + NADH(2-) + UDP-N-acetyl-3-O-(1-carboxylatovinyl)-alpha-D-glucosamine <-> UDP-N-acetyl-alpha-D-muramate + NAD(+) in the intracellular. UDP-N-acetylmuramate:NADP+ oxidoreductase (EC 1.1.1.158), encoded by murB [Veis_3463]. KEGG R03191.
- H(+) + NADH(2-) + CDP-4-dehydro-6-deoxy-D-glucose(2-) <-> CDP-4-dehydro-3,6-dideoxy-D-glucose(2-) + H2O + NAD(+) in the intracellular. CDP-4-dehydro-3,6-dideoxy-D-glucose:NAD+ 3-oxydoreductase (EC 1.17.1.1), encoded by VEIS_RS08600 [Veis_1766]. KEGG R03391.
- H(+) + CDP-4-dehydro-6-deoxy-D-glucose(2-) + NADPH <-> CDP-4-dehydro-3,6-dideoxy-D-glucose(2-) + H2O + NADP(+) in the intracellular. CDP-4-dehydro-3,6-dideoxy-D-glucose:NADP+ 3-oxydoreductase (EC 1.17.1.1), encoded by VEIS_RS08600 [Veis_1766]. KEGG R03392.
- H(+) + UDP-N-acetyl-3-O-(1-carboxylatovinyl)-alpha-D-glucosamine + NADPH <-> NADP(+) + UDP-N-acetyl-alpha-D-muramate in the intracellular. UDP-N-acetylmuramate:NADP+ oxidoreductase (EC 1.1.1.158), encoded by murB [Veis_3463] or MetaCyc_GHY5_3506_MONOMER. KEGG R03192.
- N,N'-diacetylchitobiose + H2O <-> 2 N-acetyl-D-glucosamine in the intracellular. chitobiose N-acetylglucosaminohydrolase (EC 3.2.1.52), encoded by nagZ [Veis_2346] or MetaCyc_GHY5_2373_MONOMER. KEGG R00022, R06141.
- CDP-4-dehydro-6-deoxy-D-glucose(2-) + H2O <-> CDP-D-glucose(2-) in the intracellular. CDPglucose 4,6-hydro-lyase (EC 4.2.1.45), encoded by rfbG [Veis_4419] or MetaCyc_GHY5_4471_MONOMER. KEGG R02426.
- N-acetyl-D-mannosamine-6-phosphate + H2O + phosphoenolpyruvate <-> N-acetylneuraminate-9-phosphate + phosphate in the intracellular. phosphoenolpyruvate:N-acetyl-D-mannosamine-6-phosphate C-(1-carboxyvinyl)transferase (phosphate-hydrolysing, 2-carboxy-2-oxoethyl-forming) (EC 2.5.1.56, 2.5.1.57), encoded by VEIS_RS23520 [Veis_4853] or MetaCyc_GHY5_4907_MONOMER. KEGG R04435.
- (R)-lactate + N-acetyl-D-glucosamine 6-phosphate <-> N-acetyl-beta-muramate 6-phosphate + H2O in the intracellular. N-acetylmuramate 6-phosphate hydro-lyase (N-acetyl-D-glucosamine 6-phosphate forming) (EC 4.2.1.126), no gene assigned. KEGG R08555.
- H2O + UDP-N-acetyl-alpha-D-glucosamine(2-) <-> H(+) + UDP + N-acetyl-alpha-D-mannosamine in the intracellular. UDP-N-acetyl-D-glucosamine 2-epimerase (EC 3.2.1.-, 3.2.1.183, 5.1.3.14), encoded by MetaCyc_GHY5_4909_MONOMER. KEGG R00414.
- UDP-N-acetyl-alpha-D-glucosamine(2-) <-> UDP-N-acetyl-alpha-D-mannosamine in the intracellular. UDP-N-acetyl-D-glucosamine 2-epimerase (EC 5.1.3.14), encoded by MetaCyc_GHY5_4909_MONOMER. KEGG R00420.
- H(+) + GTP + alpha-D-mannose 1-phosphate(2-) <-> diphosphate(3-) + GDP-alpha-D-mannose in the intracellular. GTP:alpha-D-mannose-1-phosphate guanylyltransferase (EC 2.7.7.13), no gene assigned. KEGG R00885.
- H2O + Arabinan <-> L-arabinopyranose + Arabinan in the intracellular. alpha-L-arabinan arabinofuranohydrolase (EC 3.2.1.55), encoded by arfA [Veis_3457]. KEGG R01762.

Subsystem: Amino sugar and nucleotide sugar metabolism